Arginine and proline metabolism in Pectobacterium carotovorum subsp. carotovorum (strain PC1)
Subsystem of Path2Models BMID000000141221, a genome-scale metabolic model of Pectobacterium carotovorum subsp. carotovorum (strain PC1). It holds 45 reactions and 33 genes.
The model assigns no subsystems; reactions are grouped by the KEGG pathway of their KEGG reaction, so a group may be only a fragment of its pathway. Arrows are two-way because the pipeline did not curate directions.

1. 2-(Nomega-L-arginino)succinate arginine-lyase (fumarate-forming) (MNXR782_i), EC 4.3.2.1
   L-argininium(1+) + fumarate(2-) <-> (N(omega)-L-arginino)succinate(1-)  (intracellular)
   Genes: PC1_4058

2. L-Citrulline:L-aspartate ligase (AMP-forming) (MNXR783_i), EC 6.3.4.5
   H(+) + diphosphate(3-) + AMP + (N(omega)-L-arginino)succinate(1-) <-> L-citrulline zwitterion + ATP + L-aspartate(1-)  (intracellular)
   Genes: PC1_4149

3. Carbamoyl-phosphate:L-ornithine carbamoyltransferase (MNXR3940_i), EC 2.1.3.3
   H(+) + L-citrulline zwitterion + phosphate <-> L-ornithinium(1+) + carbamoyl phosphate(2-)  (intracellular)
   Genes: PC1_0374

4. N2-Acetyl-L-ornithine amidohydrolase (MNXR437_i), EC 3.5.1.14, 3.5.1.16
   H2O + N(2)-acetyl-L-ornithine zwitterion <-> L-ornithinium(1+) + acetate  (intracellular)
   Genes: PC1_4061

5. L-ornithine carboxy-lyase (putrescine-forming) (MNXR3986_i), EC 4.1.1.17
   H(+) + L-ornithinium(1+) <-> putrescine + CO(2)  (intracellular)
   Genes: PC1_0872

6. S-adenosyl-L-methionine carboxy-lyase [(5-deoxy-5-adenosyl)(3-aminopropyl)methylsulfonium-forming] (MNXR484_i), EC 4.1.1.50
   H(+) + S-adenosyl-L-methionine <-> CO(2) + S-adenosylmethioninaminium  (intracellular)
   Genes: PC1_3130

7. S-adenosylmethioninamine:putrescine 3-aminopropyltransferase (MNXR4892_i), EC 2.5.1.16
   H(+) + spermidine(3+) + 5'-S-methyl-5'-thioadenosine <-> putrescine + S-adenosylmethioninaminium  (intracellular)
   Genes: PC1_3129

8. S-adenosylmethioninamine:spermidine 3-aminopropyltransferase (MNXR4895_i), EC 2.5.1.16, 2.5.1.22
   H(+) + 5'-S-methyl-5'-thioadenosine + spermine(4+) <-> spermidine(3+) + S-adenosylmethioninaminium  (intracellular)
   Genes: PC1_3129

9. N-Carbamoylputrescine amidohydrolase (MNXR6619_i), EC 3.5.1.53
   2 H(+) + N-carbamoylputrescinium(1+) + H2O <-> putrescine + CO(2) + NH4(+)  (intracellular)
   Genes: PC1_0152

10. L-arginine carboxy-lyase (agmatine-forming) (MNXR778_i), EC 4.1.1.19
   H(+) + L-argininium(1+) <-> CO(2) + agmatinium(2+)  (intracellular)
   Genes: PC1_3706

11. Agmatine iminohydrolase (MNXR6639_i), EC 3.5.3.12
   H2O + agmatinium(2+) <-> N-carbamoylputrescinium(1+) + NH4(+)  (intracellular)
   Genes: PC1_0153

12. L-Glutamate:NADP+ oxidoreductase (deaminating) (MNXR33333_i), EC 1.4.1.13, 1.4.1.2, 1.4.1.3, 1.4.1.4
   H2O + NADP(+) + L-glutamate <-> H(+) + NH4(+) + 2-oxoglutarate + NADPH  (intracellular)
   Genes: PC1_4200 or PC1_0298 or PC1_0299 or PC1_1783

13. N2-Acetyl-L-ornithine:2-oxoglutarate aminotransferase (MNXR30610_i), EC 2.6.1.11
   2-oxoglutarate + N(2)-acetyl-L-ornithine zwitterion <-> 2-acetamido-5-oxopentanoate + L-glutamate  (intracellular)
   Genes: PC1_3854

14. N-acetyl-L-glutamate-5-semialdehyde:NADP+ 5-oxidoreductase (phosphrylating) (MNXR571_i), EC 1.2.1.38
   H(+) + N-acetyl-L-gamma-glutamyl phosphate(3-) + NADPH <-> 2-acetamido-5-oxopentanoate + NADP(+) + phosphate  (intracellular)
   Genes: PC1_4060

15. (S)-1-pyrroline-5-carboxylate:NADP+ oxidoreductase (MNXR32829_i), EC 1.5.1.12
   2 H2O + (S)-1-pyrroline-5-carboxylate + NADP(+) <-> H(+) + NADPH + L-glutamate  (intracellular)
   Genes: PC1_4017

16. L-Glutamate:ammonia ligase (ADP-forming) (MNXR32767_i), EC 6.3.1.2
   H(+) + L-glutamine zwitterion + ADP + phosphate <-> NH4(+) + ATP + L-glutamate  (intracellular)
   Genes: PC1_4220

17. (S)-1-pyrroline-5-carboxylate:NAD+ oxidoreductase (MNXR32068_i), EC 1.5.1.-, 1.5.1.12
   2 H2O + (S)-1-pyrroline-5-carboxylate + NAD(+) <-> H(+) + NADH(2-) + L-glutamate  (intracellular)
   Genes: PC1_4017

18. acetyl-CoA:L-glutamate N-acetyltransferase (MNXR30582_i), EC 2.1.4.1, 2.3.1.1
   H(+) + CoA + N-acetyl-L-glutamate(2-) <-> acetyl-CoA(4-) + L-glutamate  (intracellular)
   Genes: PC1_0919

19. acetyl-CoA:putrescine N-acetyltransferase (MNXR4515_i), EC 2.3.1.57
   H(+) + N-acetylputrescinium + CoA <-> putrescine + acetyl-CoA(4-)  (intracellular)
   Genes: PC1_1125

20. putrescine:2-oxoglutarate aminotransferase (MNXR32288_i), EC 2.6.1.29, 2.6.1.82
   putrescine + 2-oxoglutarate <-> 4-ammoniobutanal + L-glutamate  (intracellular)
   Genes: PC1_0434 or PC1_1416

21. 4-aminobutanal:NAD+ 1-oxidoreductase (MNXR337_i), EC 1.2.1.-, 1.2.1.19, 1.2.1.3
   H2O + 4-ammoniobutanal + NAD(+) <-> 2 H(+) + NADH(2-) + 4-aminobutanoate  (intracellular)
   Genes: PC1_1415

22. L-Proline:NAD+ 5-oxidoreductase (MNXR4062_i), EC 1.5.1.2, 1.5.99.8
   H(+) + H(+) + NADH(2-) + (S)-1-pyrroline-5-carboxylate <-> L-proline + NAD(+)  (intracellular)
   Genes: PC1_3451 or PC1_4017

23. trans-4-Hydroxy-L-proline:NAD+ 5-oxidoreductase (MNXR3011_i), EC 1.5.1.12, 1.5.1.2
   H(+) + H(+) + NADH(2-) + 1-pyrroline-3-hydroxy-5-carboxylate <-> NAD(+) + trans-4-hydroxy-L-proline zwitterion  (intracellular)
   Genes: PC1_3451

24. trans-4-Hydroxy-L-proline:NADP+ 5-oxidoreductase (MNXR3012_i), EC 1.5.1.12, 1.5.1.2
   H(+) + H(+) + NADPH + 1-pyrroline-3-hydroxy-5-carboxylate <-> NADP(+) + trans-4-hydroxy-L-proline zwitterion  (intracellular)
   Genes: PC1_3451

25. trans-4-Hydroxy-L-proline:(acceptor) oxidoreductase (MNXR59472_i), EC 1.5.-.-, 1.5.1.12, 1.5.99.8
   H(+) + FADH2 + 1-pyrroline-3-hydroxy-5-carboxylate <-> trans-4-hydroxy-L-proline zwitterion + FAD  (intracellular)
   Genes: PC1_3451

26. L-Proline:NADP+ 5-oxidoreductase (MNXR55820_i), EC 1.5.1.2
   2 H(+) + (S)-1-pyrroline-5-carboxylate + NADPH <-> L-proline + NADP(+)  (intracellular)
   Genes: PC1_3451 or PC1_4017

27. L-1-Pyrroline-3-hydroxy-5-carboxylate:NADP+ oxidoreductase (MNXR26535_i), EC 1.5.1.12
   2 H2O + NADP(+) + 1-pyrroline-3-hydroxy-5-carboxylate <-> H(+) + 4-hydroxy-L-glutamate(1-) + NADPH  (intracellular)
   Genes: PC1_4017

28. L-1-Pyrroline-3-hydroxy-5-carboxylate:NAD+ oxidoreductase (MNXR26532_i), EC 1.5.1.-, 1.5.1.12
   2 H2O + NAD(+) + 1-pyrroline-3-hydroxy-5-carboxylate <-> H(+) + NADH(2-) + 4-hydroxy-L-glutamate(1-)  (intracellular)
   Genes: PC1_4017

29. L-erythro-4-Hydroxyglutamate:NAD+ oxidoreductase (MNXR54919_i), EC 1.5.1.12, 1.5.99.8
   H2O + L-4-hydroxyglutamate semialdehyde + NAD(+) <-> 2 H(+) + NADH(2-) + 4-hydroxy-L-glutamate(1-)  (intracellular)
   Genes: PC1_4017

30. L-erythro-4-hydroxyglutamate:2-oxoglutarate aminotransferase (MNXR59766_i), EC 2.6.1.1, 2.6.1.23
   2-oxoglutarate + 4-hydroxy-L-glutamate(1-) <-> L-glutamate + D-4-hydroxy-2-oxoglutarate  (intracellular)
   Genes: PC1_1783 or PC1_2868

31. D-Aspartate:2-oxoglutarate aminotransferase (MNXR59767_i), EC 2.6.1.21
   4-hydroxy-L-glutamate(1-) + oxaloacetate <-> D-4-hydroxy-2-oxoglutarate + D-aspartate(1-)  (intracellular)
   Genes: PC1_2868 or PC1_1783

32. D-4-Hydroxy-2-oxoglutarate glyoxylate-lyase (MNXR56317_i), EC 4.1.1.3, 4.1.2.14, 4.1.3.16
   pyruvate + glyoxylate <-> D-4-hydroxy-2-oxoglutarate  (intracellular)
   Genes: PC1_1833

33. L-Glutamate 5-semialdehyde:NAD+ oxidoreductase (MNXR32297_i), EC 1.5.1.12
   H2O + L-glutamic 5-semialdehyde zwitterion + NAD(+) <-> 2 H(+) + NADH(2-) + L-glutamate  (intracellular)
   Genes: PC1_4017

34. ATP:L-glutamate 5-phosphotransferase (MNXR32778_i), EC 2.7.2.11
   ATP + L-glutamate <-> L-gamma-glutamyl phosphate(2-) + ADP  (intracellular)
   Genes: PC1_3284

35. L-glutamate-5-semialdehyde:NADP+ 5-oxidoreductase (phosphorylating) (MNXR2454_i), EC 1.2.1.41
   H(+) + L-gamma-glutamyl phosphate(2-) + NADPH <-> L-glutamic 5-semialdehyde zwitterion + NADP(+) + phosphate  (intracellular)
   Genes: PC1_3283

36. L-glutamate:NAD+ oxidoreductase (deaminating) (MNXR32818_i), EC 1.4.1.2, 1.4.1.3, 1.4.1.4
   H2O + NAD(+) + L-glutamate <-> H(+) + NADH(2-) + NH4(+) + 2-oxoglutarate  (intracellular)
   Genes: PC1_4200 or PC1_0298 or PC1_0299 or PC1_1783

37. urea-1-carboxylate amidohydrolase (MNXR681_i), EC 3.5.1.54
   3 H(+) + urea-1-carboxylate + H2O <-> 2 CO(2) + 2 NH4(+)  (intracellular)
   Genes: PC1_2164

38. L-ornithine ammonia-lyase (cyclizing; L-proline-forming) (MNXR3985_i), EC 4.3.1.12
   L-ornithinium(1+) <-> L-proline + NH4(+)  (intracellular)
   Genes: PC1_2251

39. L-Glutamine amidohydrolase (MNXR32746_i), EC 1.4.1.13, 1.4.7.1, 3.5.1.2, 3.5.1.38, 4.3.3.6, 6.3.5.4, 6.3.5.5
   H2O + L-glutamine zwitterion <-> NH4(+) + L-glutamate  (intracellular)
   Genes: PC1_4220

40. N2-Acetyl-L-ornithine:L-glutamate N-acetyltransferase (MNXR33559_i), EC 2.3.1.35
   L-ornithinium(1+) + N-acetyl-L-glutamate(2-) <-> N(2)-acetyl-L-ornithine zwitterion + L-glutamate  (intracellular)
   Genes: PC1_4061

41. L-proline:(acceptor) oxidoreductase (MNXR56693_i), EC 1.5.99.8
   H(+) + AH2 + (S)-1-pyrroline-5-carboxylate <-> L-proline + an oxidized electron acceptor  (intracellular)
   Genes: PC1_4017 or PC1_3451

42. N-Acetylputrescine acetylhydrolase (MNXR6538_i), EC 3.5.1.62
   putrescine + acetate <-> N-acetylputrescinium + H2O  (intracellular)
   Genes: PC1_1125

43. N-acetyl-L-citrulline amidohydrolase (MNXR8886_i), EC 3.5.1.16, 3.5.1.-
   H2O + N-acetyl-L-citrullinate <-> L-citrulline zwitterion + acetate  (intracellular)
   Genes: PC1_4061

44. ATP:N-acetyl-L-glutamate 5-phosphotransferase (MNXR382_i), EC 2.7.2.8
   ATP + N-acetyl-L-glutamate(2-) <-> N-acetyl-L-gamma-glutamyl phosphate(3-) + ADP  (intracellular)
   Genes: PC1_4059

45. Urea:carbon-dioxide ligase (ADP-forming) (MNXR5299_i), EC 6.3.4.6
   H(+) + urea-1-carboxylate + ADP + phosphate <-> urea + ATP + bicarbonate  (intracellular)
   Genes: PC1_2163 or PC1_2393

Genes: PC1_4149, PC1_4058, PC1_4200, PC1_0298, PC1_0299, PC1_1783, PC1_4220, PC1_4017, PC1_3129, PC1_3130, PC1_0374, PC1_0919, PC1_4059, PC1_4060, PC1_3854, PC1_4061, PC1_3451, PC1_2868, PC1_1833, PC1_3706, PC1_0153, PC1_0152, PC1_0872, PC1_3284, PC1_3283, PC1_0434, PC1_1416, PC1_1415, PC1_1125, PC1_2163, PC1_2393, PC1_2164, PC1_2251